AGORA2 Escherichia coli DEC6E: Vitamin B2 metabolism
Organism: Escherichia coli DEC6E
15 reactions and 19 genes.

reaction | equation | compartment | EC | gene rule | PMID
DB4PS: 3,4-Dihydroxy-2-butanone-4-phosphate synthase | D-ribulose 5-phosphate(2-) -> 3,4-dihydroxy-2-butanone 4-phosphate + Formate + H+ | cytosol | 4.1.99.12 | 868164.3.3519_6.peg | -
RBFSa: riboflavin synthase | 4-(1-D-Ribitylamino)-5-aminouracil + 3,4-dihydroxy-2-butanone 4-phosphate -> 6,7-Dimethyl-8-(1-D-ribityl)lumazine + 2 H2O + phosphate | cytosol | 2.5.1.9 | 868164.3.377_8.peg | -
RBFSb: riboflavin synthase | 2 6,7-Dimethyl-8-(1-D-ribityl)lumazine -> 4-(1-D-Ribitylamino)-5-aminouracil + Riboflavin | cytosol | 2.5.1.9 | 868164.3.2001_10.peg | -
RBF5PT: CTP:riboflavin 5-phosphotransferase | CTP + Riboflavin <-> CDP + FMN + H+ | cytosol | - | WP_001300387.1 | -
FMNAT: FMN Adenylyltransferase | ATP + FMN + H+ -> FAD + Diphosphate | cytosol | 2.7.7.2 | 868164.3.5027_19_17.peg | -
FMNRx: FMN reductase | FMN + H+ + NADH -> Reduced FMN + NAD+ | cytosol | 1.5.1.29 | WP_001028084.1 or BB92_RS18465 | -
RBFK: Riboflavin Kinase | ATP + Riboflavin -> ADP + FMN + H+ | cytosol | 2.7.1.26 | 868164.3.5027_19_17.peg | -
DHPPDA2: diaminohydroxyphosphoribosylaminopryrimidine deaminase (25drapp) | 2,5-Diamino-6-(ribosylamino)-4-(3H)-pyrimidinone 5-phosphate + H2O + H+ -> 5-Amino-6-(5-phosphoribosylamino)uracil + Ammonium | cytosol | 3.5.4.26 | 868164.3.376_2_5.peg | -
APRAUR: 5-amino-6-(5-phosphoribosylamino)uracil reductase | 5-Amino-6-(5-phosphoribosylamino)uracil + H+ + NADPH -> 5-Amino-6-(5-phosphoribitylamino)uracil + NADP+ | cytosol | 1.1.1.193 | 868164.3.376_2_5.peg | -
PMDPHT: pyrimidine phosphatase | 5-Amino-6-(5-phosphoribitylamino)uracil + H2O -> 4-(1-D-Ribitylamino)-5-aminouracil + phosphate | cytosol | 3.1.3.- | WP_001336489.1 | -
FERO: Ferroxidase | 4 Fe2+ + 4 H+ + O2 -> 4 Fe3+ + 2 H2O | cytosol | 1.16.3.1 | BB92_RS19230 | -
GTPCII: GTP cyclohydrolase II | GTP + 3 H2O -> 2,5-Diamino-6-hydroxy-4-(5-phosphoribosylamino)-pyrimidine + Formate + 2 H+ + Diphosphate | cytosol | 3.5.4.25 | 868164.3.1452.peg | -
DHPPDA: diaminohydroxyphosphoribosylaminopyrimidine deaminase | 2,5-Diamino-6-hydroxy-4-(5-phosphoribosylamino)-pyrimidine + H2O + H+ -> 5-Amino-6-(5-phosphoribosylamino)uracil + Ammonium | cytosol | 3.5.4.26 | (BB92_RS21045 and BB92_RS21045) or (BB92_RS08270 or WP_001336279.1) | -
GTPDPK: GTP diphosphokinase | ATP + GTP -> AMP + Guanosine 3-diphosphate 5-triphosphate + H+ | cytosol | 2.7.6.5 | BB92_RS08760 or BB92_RS04455 or WP_000226815.1 | -
NTD5_a: 5-Nucleotidase (dTMP) | H2O + NMN -> phosphate + N-Ribosylnicotinamide | cytosol | 3.1.3.35, 3.1.3.5, 3.1.3.89 | BB92_RS20715 or BB92_RS02115 | -

Genes: 868164.3.376_2_5.peg, 868164.3.3519_6.peg, BB92_RS21045, BB92_RS08270, WP_001336279.1, BB92_RS19230, 868164.3.5027_19_17.peg, WP_001028084.1, BB92_RS18465, 868164.3.1452.peg, BB92_RS08760, BB92_RS04455, WP_000226815.1, BB92_RS20715, BB92_RS02115, WP_001336489.1, WP_001300387.1, 868164.3.377_8.peg, 868164.3.2001_10.peg